Fatty acid degradation in Roseobacter denitrificans (strain ATCC 33942 / OCh 114)
Subsystem of Path2Models BMID000000141474, a genome-scale metabolic model of Roseobacter denitrificans (strain ATCC 33942 / OCh 114). It holds 31 reactions and 36 genes.
The model assigns no subsystems; reactions are grouped by the KEGG pathway of their KEGG reaction, so a group may be only a fragment of its pathway. Arrows are two-way because the pipeline did not curate directions.

1. Butanoyl-CoA:oxygen 2-oxidoreductase, EC 1.3.3.6, 1.3.8.1, 1.3.8.7, 1.3.99.-, 1.3.99.2, 1.3.99.3
   H(+) + crotonoyl-CoA(4-) + FADH2 <-> H(+) + butanoyl-CoA + FAD  (intracellular)
   Genes: RD1_1713 or RD1_3681 or RD1_0611 or RD1_2065 or RD1_3969

2. butanoyl-CoA:acetyl-CoA C-butanoyltransferase, EC 2.3.1.155, 2.3.1.16, 2.3.1.9
   CoA + 3-oxohexanoyl-CoA <-> acetyl-CoA(4-) + butanoyl-CoA  (intracellular)
   Genes: RD1_0025 or RD1_0201 or RD1_3394 or RD1_3972

3. Acetyl-CoA:acetyl-CoA C-acetyltransferase, EC 2.3.1.16, 2.3.1.9
   CoA + acetoacetyl-CoA(4-) <-> 2 acetyl-CoA(4-)  (intracellular)
   Genes: RD1_0025 or RD1_0201 or RD1_3394 or RD1_3972

4. (S)-3-Hydroxybutanoyl-CoA hydro-lyase, EC 4.2.1.-, 4.2.1.116, 4.2.1.17, 4.2.1.55
   H2O + crotonoyl-CoA(4-) <-> (S)-3-hydroxybutanoyl-CoA(4-)  (intracellular)
   Genes: RD1_3973 or RD1_0205 or MetaCyc_GJIZ_447_MONOMER or MetaCyc_GJIZ_477_MONOMER or MetaCyc_GJIZ_3032_MONOMER

5. (S)-3-Hydroxybutanoyl-CoA:NAD+ oxidoreductase, EC 1.1.1.157, 1.1.1.211, 1.1.1.35
   H(+) + NADH(2-) + acetoacetyl-CoA(4-) <-> (S)-3-hydroxybutanoyl-CoA(4-) + NAD(+)  (intracellular)
   Genes: RD1_3973 or RD1_1385

6. (S)-3-Hydroxybutanoyl-CoA 3-epimerase, EC 5.1.2.3
   (R)-3-hydroxybutanoyl-CoA(4-) <-> (S)-3-hydroxybutanoyl-CoA(4-)  (intracellular)
   Genes: RD1_3973 or MetaCyc_GJIZ_3743_MONOMER

7. (S)-hydroxyhexanoyl-CoA:NAD+ oxidoreductase, EC 1.1.1.211, 1.1.1.35
   H(+) + NADH(2-) + 3-oxohexanoyl-CoA <-> (S)-3-hydroxyhexanoyl-CoA + NAD(+)  (intracellular)
   Genes: RD1_3973

8. (S)-Hydroxyhexanoyl-CoA hydro-lyase, EC 4.2.1.-, 4.2.1.17, 4.2.1.74
   H2O + trans-hex-2-enoyl-CoA <-> (S)-3-hydroxyhexanoyl-CoA  (intracellular)
   Genes: RD1_3973

9. (S)-hydroxyoctanoyl-CoA:NAD+ oxidoreductase, EC 1.1.1.211, 1.1.1.35
   H(+) + NADH(2-) + 3-oxooctanoyl-CoA <-> (S)-3-hydroxyoctanoyl-CoA + NAD(+)  (intracellular)
   Genes: RD1_3973

10. (S)-Hydroxyoctanoyl-CoA hydro-lyase, EC 4.2.1.17, 4.2.1.74
   H2O + trans-oct-2-enoyl-CoA <-> (S)-3-hydroxyoctanoyl-CoA  (intracellular)
   Genes: RD1_3973

11. (S)-hydroxydecanoyl-CoA:NAD+ oxidoreductase, EC 1.1.1.211, 1.1.1.35
   H(+) + NADH(2-) + 3-oxodecanoyl-CoA <-> (S)-3-hydroxydecanoyl-CoA + NAD(+)  (intracellular)
   Genes: RD1_3973

12. (S)-Hydroxydecanoyl-CoA hydro-lyase, EC 4.2.1.17, 4.2.1.74
   H2O + trans-dec-2-enoyl-CoA <-> (S)-3-hydroxydecanoyl-CoA  (intracellular)
   Genes: RD1_3973 or MetaCyc_GJIZ_447_MONOMER or MetaCyc_GJIZ_477_MONOMER or MetaCyc_GJIZ_3032_MONOMER

13. (S)-3-hydroxydodecanoyl-CoA:NAD+ oxidoreductase, EC 1.1.1.211, 1.1.1.35
   H(+) + NADH(2-) + 3-oxolauroyl-CoA <-> (S)-3-hydroxylauroyl-CoA + NAD(+)  (intracellular)
   Genes: RD1_3973

14. (S)-3-Hydroxydodecanoyl-CoA hydro-lyase, EC 4.2.1.17, 4.2.1.74
   H2O + trans-dodec-2-enoyl-CoA(4-) <-> (S)-3-hydroxylauroyl-CoA  (intracellular)
   Genes: RD1_3973

15. primary_alcohol:NAD+ oxidoreductase, EC 1.1.1.1, 1.1.1.71
   H(+) + NADH(2-) + aldehyde <-> NAD(+) + a primary alcohol  (intracellular)
   Genes: RD1_0887 or RD1_3806 or MetaCyc_GJIZ_976_MONOMER or MetaCyc_GJIZ_1488_MONOMER or MetaCyc_GJIZ_2713_MONOMER or MetaCyc_GJIZ_2748_MONOMER

16. (S)-3-Hydroxytetradecanoyl-CoA:NAD+ oxidoreductase, EC 1.1.1.211, 1.1.1.35
   H(+) + NADH(2-) + 3-oxotetradecanoyl-CoA <-> (S)-3-hydroxytetradecanoyl-CoA + NAD(+)  (intracellular)
   Genes: RD1_3973

17. (S)-3-Hydroxytetradecanoyl-CoA hydro-lyase, EC 4.2.1.17, 4.2.1.74
   H2O + trans-tetradec-2-enoyl-CoA <-> (S)-3-hydroxytetradecanoyl-CoA  (intracellular)
   Genes: RD1_3973

18. Aldehyde:NAD+ oxidoreductase, EC 1.2.1.3, 1.2.1.5
   H2O + aldehyde + NAD(+) <-> 2 H(+) + NADH(2-) + fatty acid anion  (intracellular)
   Genes: RD1_0633 or RD1_0660 or RD1_0840 or MetaCyc_GJIZ_2052_MONOMER or MetaCyc_GJIZ_594_MONOMER or MetaCyc_GJIZ_619_MONOMER

19. Fatty acid,reduced-flaboprotein:oxygen oxidoreductase (RH-hydroxylating or -epoxidizing), EC 1.14.14.1
   2-hydroxy fatty acid + H2O + an oxidized flavoprotein <-> a reduced flavoprotein + dioxygen + fatty acid anion  (intracellular)
   Genes: RD1_2962

20. (S)-3-Hydroxyhexadecanoyl-CoA:NAD+ oxidoreductase, EC 1.1.1.211, 1.1.1.35
   H(+) + NADH(2-) + 3-oxopalmitoyl-CoA(4-) <-> NAD(+) + (S)-3-hydroxypalmitoyl-CoA  (intracellular)
   Genes: RD1_3973

21. (S)-3-Hydroxyhexadecanoyl-CoA hydro-lyase, EC 4.2.1.17, 4.2.1.74
   H2O + (E)-hexadec-2-enoyl-CoA <-> (S)-3-hydroxypalmitoyl-CoA  (intracellular)
   Genes: RD1_3973

22. rubredoxin:NAD+ oxidoreductase, EC 1.18.1.1, 1.18.1.3, 1.18.1.4
   H(+) + 2 a reduced rubredoxin + NAD(+) <-> NADH(2-) + 2 an oxidized rubredoxin  (intracellular)
   Genes: RD1_0947

23. cis,cis-3,6-Dodecadienoyl-CoA delta3-cis-delta2-trans-isomerase, EC 5.3.3.8
   trans,cis-Lauro-2,6-dienoyl-CoA <-> cis,cis-3,6-Dodecadienoyl-CoA  (intracellular)
   Genes: RD1_3973

24. Hexanoyl-CoA:(acceptor) 2,3-oxidoreductase, EC 1.3.3.6, 1.3.8.1, 1.3.8.7, 1.3.8.8, 1.3.99.-, 1.3.99.13, 1.3.99.2, 1.3.99.3
   H(+) + FADH2 + trans-hex-2-enoyl-CoA <-> H(+) + hexanoyl-CoA + FAD  (intracellular)
   Genes: RD1_1713 or RD1_3681 or RD1_0611 or RD1_2065 or RD1_3969 or RD1_3970

25. Octanoyl-CoA:oxygen 2-oxidoreductase, EC 1.3.3.6, 1.3.8.7, 1.3.8.8, 1.3.99.-, 1.3.99.13, 1.3.99.3
   H(+) + octanoyl-CoA(4-) + FAD <-> H(+) + FADH2 + trans-oct-2-enoyl-CoA  (intracellular)
   Genes: RD1_0611 or RD1_2065 or RD1_3969 or RD1_3970

26. Decanoyl-CoA:(acceptor) 2,3-oxidoreductase, EC 1.3.3.6, 1.3.8.7, 1.3.8.8, 1.3.99.-, 1.3.99.13, 1.3.99.3
   H(+) + FADH2 + trans-dec-2-enoyl-CoA <-> H(+) + decanoyl-CoA + FAD  (intracellular)
   Genes: RD1_0611 or RD1_2065 or RD1_3969 or RD1_3970

27. Lauroyl-CoA:(acceptor) 2,3-oxidoreductase, EC 1.3.3.6, 1.3.8.7, 1.3.8.8, 1.3.99.-, 1.3.99.13, 1.3.99.3
   H(+) + lauroyl-CoA(4-) + FAD <-> H(+) + FADH2 + trans-dodec-2-enoyl-CoA(4-)  (intracellular)
   Genes: RD1_0611 or RD1_2065 or RD1_3969 or RD1_3970

28. Glutaryl-CoA:(acceptor) 2,3-oxidoreductase (decarboxylating), EC 1.3.8.6, 1.3.99.7
   H(+) + CO(2) + crotonoyl-CoA(4-) + FADH2 <-> 2 H(+) + glutaryl-CoA(5-) + FAD  (intracellular)
   Genes: RD1_3956

29. Tetradecanoyl-CoA:(acceptor) 2,3-oxidoreductase, EC 1.3.3.6, 1.3.8.7, 1.3.8.8, 1.3.8.9, 1.3.99.-, 1.3.99.13, 1.3.99.3
   H(+) + myristoyl-CoA(4-) + FAD <-> H(+) + FADH2 + trans-tetradec-2-enoyl-CoA  (intracellular)
   Genes: RD1_0611 or RD1_2065 or RD1_3969 or RD1_3970

30. Palmitoyl-CoA:oxygen 2-oxidoreductase, EC 1.3.3.6, 1.3.8.7, 1.3.8.8, 1.3.8.9, 1.3.99.-, 1.3.99.13, 1.3.99.3
   H(+) + palmitoyl-CoA + FAD <-> H(+) + FADH2 + (E)-hexadec-2-enoyl-CoA  (intracellular)
   Genes: RD1_0611 or RD1_2065 or RD1_3969 or RD1_3970

31. Palmitate:CoA ligase (AMP-forming), EC 6.2.1.12, 6.2.1.3
   diphosphate(3-) + AMP + palmitoyl-CoA <-> palmitate + CoA + ATP  (intracellular)
   Genes: RD1_0546 or RD1_0702 or RD1_2849 or MetaCyc_GJIZ_573_MONOMER